Pathway: Phenylalanine metabolism - Lacticaseibacillus rhamnosus Lc 705
KEGG pathway lrl00360
Organism: Lacticaseibacillus rhamnosus Lc 705 (Prokaryotes > Bacteria > Bacilli > Lacticaseibacillus)
Derived from the reference map by orthology, which does not show that the pathway is active here.
Class: Metabolism > Amino acid metabolism

Reactions
  Phenylpyruvate <=> L-Phenylalanine. L-Phenylalanine + 2-Oxoglutarate <=> Phenylpyruvate + L-Glutamate (R00694, EC 2.6.1.9). Catalysed by histidinol-phosphate aminotransferase: hisC (LC705_01452), hisC (LC705_01463).
  2-Phenylacetamide => Phenylacetic acid. 2-Phenylacetamide + H2O <=> Phenylacetic acid + Ammonia (R02540, EC 3.5.1.4). Catalysed by amidase: amiC (LC705_02282).
  Phenylethyl alcohol <=> Phenylacetaldehyde. Phenylethyl alcohol + NAD+ <=> Phenylacetaldehyde + NADH + H+ (R02611, EC 1.1.1.90). Catalysed by aryl-alcohol dehydrogenase: xylB (LC705_02676).
